# Cardiolipin Biosynthesis CL(8:0/18:0/i-19:0/21:0) (SMP0319887, PW325557)

Organism: Mus musculus
Category: Metabolite Pathway / Metabolic
Propagated by homology from PW241280

## Description
Cardiolipin (CL) is an important component of the inner mitochondrial membrane where it constitutes about 20% of the total lipid composition. It is essential for the optimal function of numerous enzymes that are involved in mitochondrial energy metabolism (Wikipedia). Cardiolipin biosynthesis occurs mainly in the mitochondria, but there also exists an alternative synthesis route for CDP-diacylglycerol that takes place in the endoplasmic reticulum. This second route may supplement this pathway. All membrane-localized enzymes are coloured dark green in the image. First, dihydroxyacetone phosphate (or glycerone phosphate) from glycolysis is used by the cytosolic enzyme glycerol-3-phosphate dehydrogenase [NAD(+)] to synthesize sn-glycerol 3-phosphate. Second, the mitochondrial outer membrane enzyme glycerol-3-phosphate acyltransferase esterifies an acyl-group to the sn-1 position of sn-glycerol 3-phosphate to form 1-acyl-sn-glycerol 3-phosphate (lysophosphatidic acid or LPA). Third, the enzyme 1-acyl-sn-glycerol-3-phosphate acyltransferase converts LPA into phosphatidic acid (PA or 1,2-diacyl-sn-glycerol 3-phosphate) by esterifying an acyl-group to the sn-2 position of the glycerol backbone. PA is then transferred to the inner mitochondrial membrane to continue cardiolipin synthesis. Fourth, magnesium-dependent phosphatidate cytidylyltransferase catalyzes the conversion of PA into CDP-diacylglycerol. Fifth, CDP-diacylglycerol--glycerol-3-phosphate 3-phosphatidyltransferase synthesizes phosphatidylglycerophosphate (PGP). Sixth, phosphatidylglycerophosphatase and protein-tyrosine phosphatase dephosphorylates PGP to form phosphatidylglycerol (PG). Last, cardiolipin synthase catalyzes the synthesis of cardiolipin by transferring a phosphatidyl group from a second CDP-diacylglycerol to PG. It requires a divalent metal cation cofactor.

## Proteins
Glycerol-3-phosphate dehydrogenase [NAD(+)], cytoplasmic (Gpd1, P13707); Glycerol-3-phosphate dehydrogenase [NAD(+)], cytoplasmic (Gpd1, Q5DTS5); 1-Acyl-sn-glycerol-3-phosphate acyltransferase epsilon (Agpat5, Q9D1E8); 1-acyl-sn-glycerol-3-phosphate acyltransferase epsilon (Agpat5, Q8CGN6); Phosphatidate cytidylyltransferase 2 (Cds2, Q99L43); Phosphatidate cytidylyltransferase 2 (Cds2, Q6NSU1); CDP-diacylglycerol--glycerol-3-phosphate 3-phosphatidyltransferase, mitochondrial (Pgs1, Q8BHF7); CDP-diacylglycerol--glycerol-3-phosphate 3-phosphatidyltransferase, mitochondrial (Pgs1, Q8R4R7); Phosphatidylglycerophosphatase and protein-tyrosine phosphatase 1 (Ptpmt1, Q66GT5); Phosphatidylglycerophosphatase and protein-tyrosine phosphatase 1 (Ptpmt1, Q9D622); Glycerol-3-phosphate acyltransferase; Cardiolipin synthase

## Genes in the diagram
Gpam, Crls1

## Metabolites
Coenzyme A; Cytidine monophosphate; Cytidine triphosphate; Dihydroxyacetone phosphate; Glycerol 3-phosphate; Hydrogen Ion; LysoPA(8:0/0:0); NAD; NADH; Octanoyl-CoA; PA(8:0/18:0); PG(16:0/16:0); Phosphate; Pyrophosphate; Stearoyl-CoA; Water

## Reactions among these elements
1. Dihydroxyacetone phosphate + NADH => Glycerol 3-phosphate + NAD; catalyst: Glycerol-3-phosphate dehydrogenase [NAD(+)], cytoplasmic (Gpd1)
2. Octanoyl-CoA + Glycerol 3-phosphate => Coenzyme A + LysoPA(8:0/0:0); catalyst: Glycerol-3-phosphate acyltransferase (Gpam)
3. LysoPA(8:0/0:0) + Stearoyl-CoA => Coenzyme A + PA(8:0/18:0); catalyst: 1-Acyl-sn-glycerol-3-phosphate acyltransferase epsilon

## References
PMID 3027100, PMID 3755721, PMID 3015943, PMID 1721057, PMID 16682971, PMID 16141072